EMBL GEMs Lactobacillus mindensis DSM 14500: Sterol Biosynthesis
Organism: Lactobacillus mindensis DSM 14500
6 reactions and 3 genes.
The model file names no subsystems; reactions are grouped by the subsystem or pathway that their identifiers have in BiGG, VMH, KEGG or MetaCyc, so a group may be only a fragment of its pathway.

- ATP + R Mevalonate => ADP + H+ + R 5 Phosphomevalonate in the cytosol. Mevalonate kinase  atp (EC 2.7.1.36), encoded by WP_057887171.1.
- ATP + R 5 Phosphomevalonate => ADP + R 5 Diphosphomevalonate in the cytosol. Phosphomevalonate kinase (EC 2.7.4.2), encoded by WP_083477717.1.
- ATP + R 5 Diphosphomevalonate => ADP + CO2 + Isopentenyl diphosphate + Phosphate in the cytosol. Diphosphomevalonate decarboxylase (EC 4.1.1.33), encoded by WP_083477718.1.
- CTP + R Mevalonate => CDP + H+ + R 5 Phosphomevalonate in the cytosol. Mevalonate kinase  ctp (EC 2.7.1.36), encoded by WP_057887171.1.
- GTP + R Mevalonate => GDP + H+ + R 5 Phosphomevalonate in the cytosol. Mevalonate kinase  gtp (EC 2.7.1.36), encoded by WP_057887171.1.
- UTP + R Mevalonate => H+ + UDP + R 5 Phosphomevalonate in the cytosol. Mevalonate kinase  utp (EC 2.7.1.36), encoded by WP_057887171.1.